# Cardiolipin Biosynthesis CL(20:2(11Z,14Z)/20:4(5Z,8Z,11Z,14Z)/22:5(4Z,7Z,10Z,13Z,16Z)/18:1(9Z)) (SMP0335844)

Organism: Mus musculus
Category: Metabolite Pathway / Metabolic

## Summary
Cardiolipin (CL) is an important component of the inner mitochondrial membrane where it constitutes about 20% of the total lipid composition. It is essential for the optimal function of numerous enzymes that are involved in mitochondrial energy metabolism (Wikipedia). Cardiolipin biosynthesis occurs mainly in the mitochondria, but there also exists an alternative synthesis route for CDP-diacylglycerol that takes place in the endoplasmic reticulum. This second route may supplement this pathway. All membrane-localized enzymes are coloured dark green in the image. First, dihydroxyacetone phosphate (or glycerone phosphate) from glycolysis is used by the cytosolic enzyme glycerol-3-phosphate dehydrogenase [NAD(+)] to synthesize sn-glycerol 3-phosphate. Second, the mitochondrial outer membrane enzyme glycerol-3-phosphate acyltransferase esterifies an acyl-group to the sn-1 position of sn-glycerol 3-phosphate to form 1-acyl-sn-glycerol 3-phosphate (lysophosphatidic acid or LPA). Third, the enzyme 1-acyl-sn-glycerol-3-phosphate acyltransferase converts LPA into phosphatidic acid (PA or 1,2-diacyl-sn-glycerol 3-phosphate) by esterifying an acyl-group to the sn-2 position of the glycerol backbone. PA is then transferred to the inner mitochondrial membrane to continue cardiolipin synthesis. Fourth, magnesium-dependent phosphatidate cytidylyltransferase catalyzes the conversion of PA into CDP-diacylglycerol. Fifth, CDP-diacylglycerol--glycerol-3-phosphate 3-phosphatidyltransferase synthesizes phosphatidylglycerophosphate (PGP). Sixth, phosphatidylglycerophosphatase and protein-tyrosine phosphatase dephosphorylates PGP to form phosphatidylglycerol (PG). Last, cardiolipin synthase catalyzes the synthesis of cardiolipin by transferring a phosphatidyl group from a second CDP-diacylglycerol to PG. It requires a divalent metal cation cofactor.

## References
PMID 3027100, PMID 3755721, PMID 3015943, PMID 1721057, PMID 16682971, PMID 16141072